Metabolic pathways - Pseudescherichia vulneris (part 1 of 9)
KEGG pathway pvj01100
Organism: Pseudescherichia vulneris (Prokaryotes > Bacteria > Enterobacteria > Pseudescherichia)
Derived from the reference map by orthology, which does not show that the pathway is active here.
Only part of this genome's gene assignments is listed here.
Class: Pathway map

Fatty acid biosynthesis, elongation (module M00083, complete in this genome):
Step 1: Acetyl-[acyl-carrier protein] + Malonyl-[acyl-carrier protein] <=> Acetoacetyl-[acp]. Acetyl-[acyl-carrier protein] + Malonyl-[acyl-carrier protein] <=> Acetoacetyl-[acp] + CO2 + Acyl-carrier protein (R04355, EC 2.3.1.179, 2.3.1.41). Catalysed by 3-oxoacyl-[acyl-carrier-protein] synthase I: fabB (LMA04_18815); 3-oxoacyl-[acyl-carrier-protein] synthase II: fabF (LMA04_04220).
Step 2: Acetoacetyl-[acp] <=> (3R)-3-Hydroxybutanoyl-[acyl-carrier protein]. (3R)-3-Hydroxybutanoyl-[acyl-carrier protein] + NADP+ <=> Acetoacetyl-[acp] + NADPH + H+ (R04533, EC 1.1.1.100). Catalysed by 3-oxoacyl-[acyl-carrier protein] reductase: fabG (LMA04_04230).
Step 3: (3R)-3-Hydroxybutanoyl-[acyl-carrier protein] <=> But-2-enoyl-[acyl-carrier protein]. (3R)-3-Hydroxybutanoyl-[acyl-carrier protein] <=> But-2-enoyl-[acyl-carrier protein] + H2O (R04428, EC 4.2.1.59). Catalysed by 3-hydroxyacyl-[acyl-carrier protein] dehydratase / trans-2-decenoyl-[acyl-carrier protein] isomerase: fabA (LMA04_04930); 3-hydroxyacyl-[acyl-carrier-protein] dehydratase: fabZ (LMA04_08195).
Step 4: But-2-enoyl-[acyl-carrier protein] <=> Butyryl-[acp]. Butyryl-[acp] + NAD+ <=> But-2-enoyl-[acyl-carrier protein] + NADH + H+ (R04429, EC 1.3.1.9). Catalysed by enoyl-[acyl-carrier protein] reductase I: fabI (LMA04_01350). Alternatively: Butyryl-[acp] + NADP+ <=> But-2-enoyl-[acyl-carrier protein] + NADPH + H+ (R04430, EC 1.3.1.10). Catalysed by enoyl-[acyl-carrier protein] reductase I: fabI.
Step 5: Butyryl-[acp] + Malonyl-[acyl-carrier protein] <=> 3-Oxohexanoyl-[acp]. Butyryl-[acp] + Malonyl-[acyl-carrier protein] <=> 3-Oxohexanoyl-[acp] + CO2 + Acyl-carrier protein (R04952, EC 2.3.1.179, 2.3.1.41). Catalysed by 3-oxoacyl-[acyl-carrier-protein] synthase I: fabB; 3-oxoacyl-[acyl-carrier-protein] synthase II: fabF.
Step 6: 3-Oxohexanoyl-[acp] <=> (3R)-3-Hydroxyhexanoyl-[acyl-carrier protein]. (3R)-3-Hydroxyhexanoyl-[acyl-carrier protein] + NADP+ <=> 3-Oxohexanoyl-[acp] + NADPH + H+ (R04953, EC 1.1.1.100). Catalysed by 3-oxoacyl-[acyl-carrier protein] reductase: fabG.
Step 7: (3R)-3-Hydroxyhexanoyl-[acyl-carrier protein] <=> trans-Hex-2-enoyl-[acp]. (3R)-3-Hydroxyhexanoyl-[acyl-carrier protein] <=> trans-Hex-2-enoyl-[acp] + H2O (R04954, EC 4.2.1.59). Catalysed by 3-hydroxyacyl-[acyl-carrier protein] dehydratase / trans-2-decenoyl-[acyl-carrier protein] isomerase: fabA; 3-hydroxyacyl-[acyl-carrier-protein] dehydratase: fabZ.
Step 8: trans-Hex-2-enoyl-[acp] <=> Hexanoyl-[acp]. Hexanoyl-[acp] + NAD+ <=> trans-Hex-2-enoyl-[acp] + NADH + H+ (R04955, EC 1.3.1.9). Catalysed by enoyl-[acyl-carrier protein] reductase I: fabI. Alternatively: Hexanoyl-[acp] + NADP+ <=> trans-Hex-2-enoyl-[acp] + NADPH + H+ (R04956, EC 1.3.1.10). Catalysed by enoyl-[acyl-carrier protein] reductase I: fabI.
Step 9: Hexanoyl-[acp] + Malonyl-[acyl-carrier protein] <=> 3-Oxooctanoyl-[acp]. Hexanoyl-[acp] + Malonyl-[acyl-carrier protein] <=> 3-Oxooctanoyl-[acp] + CO2 + Acyl-carrier protein (R04957, EC 2.3.1.179, 2.3.1.41). Catalysed by 3-oxoacyl-[acyl-carrier-protein] synthase I: fabB; 3-oxoacyl-[acyl-carrier-protein] synthase II: fabF.
Step 10: 3-Oxooctanoyl-[acp] <=> (3R)-3-Hydroxyoctanoyl-[acyl-carrier protein]. (3R)-3-Hydroxyoctanoyl-[acyl-carrier protein] + NADP+ <=> 3-Oxooctanoyl-[acp] + NADPH + H+ (R04536, EC 1.1.1.100). Catalysed by 3-oxoacyl-[acyl-carrier protein] reductase: fabG.
Step 11: (3R)-3-Hydroxyoctanoyl-[acyl-carrier protein] <=> trans-Oct-2-enoyl-[acp]. (3R)-3-Hydroxyoctanoyl-[acyl-carrier protein] <=> trans-Oct-2-enoyl-[acp] + H2O (R04537, EC 4.2.1.59). Catalysed by 3-hydroxyacyl-[acyl-carrier protein] dehydratase / trans-2-decenoyl-[acyl-carrier protein] isomerase: fabA; 3-hydroxyacyl-[acyl-carrier-protein] dehydratase: fabZ.
Step 12: trans-Oct-2-enoyl-[acp] <=> Octanoyl-[acp]. Octanoyl-[acp] + NAD+ <=> trans-Oct-2-enoyl-[acp] + NADH + H+ (R04958, EC 1.3.1.9). Catalysed by enoyl-[acyl-carrier protein] reductase I: fabI. Alternatively: Octanoyl-[acp] + NADP+ <=> trans-Oct-2-enoyl-[acp] + NADPH + H+ (R04959, EC 1.3.1.10). Catalysed by enoyl-[acyl-carrier protein] reductase I: fabI.
Step 13: Octanoyl-[acp] + Malonyl-[acyl-carrier protein] <=> 3-Oxodecanoyl-[acp]. Octanoyl-[acp] + Malonyl-[acyl-carrier protein] <=> 3-Oxodecanoyl-[acp] + CO2 + Acyl-carrier protein (R04960, EC 2.3.1.179, 2.3.1.41). Catalysed by 3-oxoacyl-[acyl-carrier-protein] synthase I: fabB; 3-oxoacyl-[acyl-carrier-protein] synthase II: fabF.
Step 14: 3-Oxodecanoyl-[acp] <=> (3R)-3-Hydroxydecanoyl-[acyl-carrier protein]. (3R)-3-Hydroxydecanoyl-[acyl-carrier protein] + NADP+ <=> 3-Oxodecanoyl-[acp] + NADPH (R04534, EC 1.1.1.100). Catalysed by 3-oxoacyl-[acyl-carrier protein] reductase: fabG.
Step 15: (3R)-3-Hydroxydecanoyl-[acyl-carrier protein] <=> trans-Dec-2-enoyl-[acp]. (3R)-3-Hydroxydecanoyl-[acyl-carrier protein] <=> trans-Dec-2-enoyl-[acp] + H2O (R04535, EC 4.2.1.59). Catalysed by 3-hydroxyacyl-[acyl-carrier protein] dehydratase / trans-2-decenoyl-[acyl-carrier protein] isomerase: fabA; 3-hydroxyacyl-[acyl-carrier-protein] dehydratase: fabZ.
Step 16: trans-Dec-2-enoyl-[acp] <=> Decanoyl-[acp]. Decanoyl-[acp] + NAD+ <=> trans-Dec-2-enoyl-[acp] + NADH + H+ (R04961, EC 1.3.1.9). Catalysed by enoyl-[acyl-carrier protein] reductase I: fabI. Alternatively: Decanoyl-[acp] + NADP+ <=> trans-Dec-2-enoyl-[acp] + NADPH + H+ (R04962, EC 1.3.1.10). Catalysed by enoyl-[acyl-carrier protein] reductase I: fabI.
Step 17: Decanoyl-[acp] + Malonyl-[acyl-carrier protein] <=> 3-Oxododecanoyl-[acp]. Decanoyl-[acp] + Malonyl-[acyl-carrier protein] <=> 3-Oxododecanoyl-[acp] + CO2 + Acyl-carrier protein (R04963, EC 2.3.1.179, 2.3.1.41). Catalysed by 3-oxoacyl-[acyl-carrier-protein] synthase I: fabB; 3-oxoacyl-[acyl-carrier-protein] synthase II: fabF.
Step 18: 3-Oxododecanoyl-[acp] <=> (3R)-3-Hydroxydodecanoyl-[acyl-carrier protein]. (3R)-3-Hydroxydodecanoyl-[acyl-carrier protein] + NADP+ <=> 3-Oxododecanoyl-[acp] + NADPH + H+ (R04964, EC 1.1.1.100). Catalysed by 3-oxoacyl-[acyl-carrier protein] reductase: fabG.
Step 19: (3R)-3-Hydroxydodecanoyl-[acyl-carrier protein] <=> trans-Dodec-2-enoyl-[acp]. (3R)-3-Hydroxydodecanoyl-[acyl-carrier protein] <=> trans-Dodec-2-enoyl-[acp] + H2O (R04965, EC 4.2.1.59). Catalysed by 3-hydroxyacyl-[acyl-carrier protein] dehydratase / trans-2-decenoyl-[acyl-carrier protein] isomerase: fabA; 3-hydroxyacyl-[acyl-carrier-protein] dehydratase: fabZ.
Step 20: trans-Dodec-2-enoyl-[acp] <=> Dodecanoyl-[acyl-carrier protein]. Dodecanoyl-[acyl-carrier protein] + NAD+ <=> trans-Dodec-2-enoyl-[acp] + NADH + H+ (R04724, EC 1.3.1.9). Catalysed by enoyl-[acyl-carrier protein] reductase I: fabI. Alternatively: Dodecanoyl-[acyl-carrier protein] + NADP+ <=> trans-Dodec-2-enoyl-[acp] + NADPH + H+ (R04725, EC 1.3.1.10). Catalysed by enoyl-[acyl-carrier protein] reductase I: fabI.
Step 21: Dodecanoyl-[acyl-carrier protein] + Malonyl-[acyl-carrier protein] <=> 3-Oxotetradecanoyl-[acp]. Dodecanoyl-[acyl-carrier protein] + Malonyl-[acyl-carrier protein] <=> 3-Oxotetradecanoyl-[acp] + CO2 + Acyl-carrier protein (R04726, EC 2.3.1.179, 2.3.1.41). Catalysed by 3-oxoacyl-[acyl-carrier-protein] synthase I: fabB; 3-oxoacyl-[acyl-carrier-protein] synthase II: fabF.
Step 22: 3-Oxotetradecanoyl-[acp] <=> (3R)-3-Hydroxytetradecanoyl-[acyl-carrier protein]. (3R)-3-Hydroxytetradecanoyl-[acyl-carrier protein] + NADP+ <=> 3-Oxotetradecanoyl-[acp] + NADPH + H+ (R04566, EC 1.1.1.100). Catalysed by 3-oxoacyl-[acyl-carrier protein] reductase: fabG.
Step 23: (3R)-3-Hydroxytetradecanoyl-[acyl-carrier protein] <=> trans-Tetradec-2-enoyl-[acp]. (3R)-3-Hydroxytetradecanoyl-[acyl-carrier protein] <=> trans-Tetradec-2-enoyl-[acp] + H2O (R04568, EC 4.2.1.59). Catalysed by 3-hydroxyacyl-[acyl-carrier protein] dehydratase / trans-2-decenoyl-[acyl-carrier protein] isomerase: fabA; 3-hydroxyacyl-[acyl-carrier-protein] dehydratase: fabZ.
Step 24: trans-Tetradec-2-enoyl-[acp] <=> Tetradecanoyl-[acp]. Tetradecanoyl-[acp] + NAD+ <=> trans-Tetradec-2-enoyl-[acp] + NADH + H+ (R04966, EC 1.3.1.9). Catalysed by enoyl-[acyl-carrier protein] reductase I: fabI. Alternatively: Tetradecanoyl-[acp] + NADP+ <=> trans-Tetradec-2-enoyl-[acp] + NADPH + H+ (R04967, EC 1.3.1.10). Catalysed by enoyl-[acyl-carrier protein] reductase I: fabI.
Step 25: Tetradecanoyl-[acp] + Malonyl-[acyl-carrier protein] <=> 3-Oxohexadecanoyl-[acp]. Tetradecanoyl-[acp] + Malonyl-[acyl-carrier protein] <=> 3-Oxohexadecanoyl-[acp] + CO2 + Acyl-carrier protein (R04968, EC 2.3.1.179, 2.3.1.41). Catalysed by 3-oxoacyl-[acyl-carrier-protein] synthase I: fabB; 3-oxoacyl-[acyl-carrier-protein] synthase II: fabF.
Step 26: 3-Oxohexadecanoyl-[acp] <=> (3R)-3-Hydroxypalmitoyl-[acyl-carrier protein]. (3R)-3-Hydroxypalmitoyl-[acyl-carrier protein] + NADP+ <=> 3-Oxohexadecanoyl-[acp] + NADPH + H+ (R04543, EC 1.1.1.100). Catalysed by 3-oxoacyl-[acyl-carrier protein] reductase: fabG.
Step 27: (3R)-3-Hydroxypalmitoyl-[acyl-carrier protein] <=> trans-Hexadec-2-enoyl-[acp]. (3R)-3-Hydroxypalmitoyl-[acyl-carrier protein] <=> trans-Hexadec-2-enoyl-[acp] + H2O (R04544, EC 4.2.1.59). Catalysed by 3-hydroxyacyl-[acyl-carrier protein] dehydratase / trans-2-decenoyl-[acyl-carrier protein] isomerase: fabA; 3-hydroxyacyl-[acyl-carrier-protein] dehydratase: fabZ.
Step 28: trans-Hexadec-2-enoyl-[acp] <=> Hexadecanoyl-[acp]. Hexadecanoyl-[acp] + NAD+ <=> trans-Hexadec-2-enoyl-[acp] + NADH + H+ (R04969, EC 1.3.1.9). Catalysed by enoyl-[acyl-carrier protein] reductase I: fabI. Alternatively: Hexadecanoyl-[acp] + NADP+ <=> trans-Hexadec-2-enoyl-[acp] + NADPH + H+ (R04970, EC 1.3.1.10). Catalysed by enoyl-[acyl-carrier protein] reductase I: fabI.

beta-Oxidation (module M00087, complete in this genome):
Step 1: Palmitoyl-CoA <=> trans-Hexadec-2-enoyl-CoA. Palmitoyl-CoA + FAD <=> trans-Hexadec-2-enoyl-CoA + FADH2 (R01279, EC 1.3.99.-). Catalysed by acyl-CoA dehydrogenase: fadE (LMA04_08010).
Step 2: trans-Hexadec-2-enoyl-CoA <=> (S)-3-Hydroxyhexadecanoyl-CoA. (S)-3-Hydroxyhexadecanoyl-CoA <=> trans-Hexadec-2-enoyl-CoA + H2O (R04738, EC 4.2.1.17). Catalysed by 3-hydroxyacyl-CoA dehydrogenase / enoyl-CoA hydratase / 3-hydroxybutyryl-CoA epimerase: fadJ (LMA04_18765); 3-hydroxyacyl-CoA dehydrogenase / enoyl-CoA hydratase / 3-hydroxybutyryl-CoA epimerase / enoyl-CoA isomerase: fadB (LMA04_13460).
Step 3: (S)-3-Hydroxyhexadecanoyl-CoA <=> 3-Oxopalmitoyl-CoA. (S)-3-Hydroxyhexadecanoyl-CoA + NAD+ <=> 3-Oxopalmitoyl-CoA + NADH + H+ (R04737, EC 1.1.1.35). Catalysed by 3-hydroxyacyl-CoA dehydrogenase / enoyl-CoA hydratase / 3-hydroxybutyryl-CoA epimerase: fadJ; 3-hydroxyacyl-CoA dehydrogenase / enoyl-CoA hydratase / 3-hydroxybutyryl-CoA epimerase / enoyl-CoA isomerase: fadB.
Step 4: 3-Oxopalmitoyl-CoA <=> Tetradecanoyl-CoA + Acetyl-CoA. Tetradecanoyl-CoA + Acetyl-CoA <=> CoA + 3-Oxopalmitoyl-CoA (R03991, EC 2.3.1.16). Catalysed by acetyl-CoA acyltransferase: fadA (LMA04_13455), fadI (LMA04_18760).
Step 5: Tetradecanoyl-CoA <=> trans-Tetradec-2-enoyl-CoA. Tetradecanoyl-CoA + FAD <=> trans-Tetradec-2-enoyl-CoA + FADH2 (R03990, EC 1.3.99.-). Catalysed by acyl-CoA dehydrogenase: fadE.
Step 6: trans-Tetradec-2-enoyl-CoA <=> (S)-3-Hydroxytetradecanoyl-CoA. (S)-3-Hydroxytetradecanoyl-CoA <=> trans-Tetradec-2-enoyl-CoA + H2O (R04740, EC 4.2.1.17). Catalysed by 3-hydroxyacyl-CoA dehydrogenase / enoyl-CoA hydratase / 3-hydroxybutyryl-CoA epimerase: fadJ; 3-hydroxyacyl-CoA dehydrogenase / enoyl-CoA hydratase / 3-hydroxybutyryl-CoA epimerase / enoyl-CoA isomerase: fadB.
Step 7: (S)-3-Hydroxytetradecanoyl-CoA <=> 3-Oxotetradecanoyl-CoA. (S)-3-Hydroxytetradecanoyl-CoA + NAD+ <=> 3-Oxotetradecanoyl-CoA + NADH (R04739, EC 1.1.1.35). Catalysed by 3-hydroxyacyl-CoA dehydrogenase / enoyl-CoA hydratase / 3-hydroxybutyryl-CoA epimerase: fadJ; 3-hydroxyacyl-CoA dehydrogenase / enoyl-CoA hydratase / 3-hydroxybutyryl-CoA epimerase / enoyl-CoA isomerase: fadB.
Step 8: 3-Oxotetradecanoyl-CoA <=> Lauroyl-CoA + Acetyl-CoA. Lauroyl-CoA + Acetyl-CoA <=> CoA + 3-Oxotetradecanoyl-CoA (R03858, EC 2.3.1.16). Catalysed by acetyl-CoA acyltransferase: fadA, fadI.
Step 9: Lauroyl-CoA <=> 2-trans-Dodecenoyl-CoA. Lauroyl-CoA + FAD <=> 2-trans-Dodecenoyl-CoA + FADH2 (R03857, EC 1.3.99.-). Catalysed by acyl-CoA dehydrogenase: fadE.
Step 10: 2-trans-Dodecenoyl-CoA <=> (S)-3-Hydroxydodecanoyl-CoA. (S)-3-Hydroxydodecanoyl-CoA <=> 2-trans-Dodecenoyl-CoA + H2O (R04170, EC 4.2.1.17). Catalysed by 3-hydroxyacyl-CoA dehydrogenase / enoyl-CoA hydratase / 3-hydroxybutyryl-CoA epimerase: fadJ; 3-hydroxyacyl-CoA dehydrogenase / enoyl-CoA hydratase / 3-hydroxybutyryl-CoA epimerase / enoyl-CoA isomerase: fadB.
Step 11: (S)-3-Hydroxydodecanoyl-CoA <=> 3-Oxododecanoyl-CoA. (S)-3-Hydroxydodecanoyl-CoA + NAD+ <=> 3-Oxododecanoyl-CoA + NADH + H+ (R04741, EC 1.1.1.35). Catalysed by 3-hydroxyacyl-CoA dehydrogenase / enoyl-CoA hydratase / 3-hydroxybutyryl-CoA epimerase: fadJ; 3-hydroxyacyl-CoA dehydrogenase / enoyl-CoA hydratase / 3-hydroxybutyryl-CoA epimerase / enoyl-CoA isomerase: fadB.
Step 12: 3-Oxododecanoyl-CoA <=> Decanoyl-CoA + Acetyl-CoA. Decanoyl-CoA + Acetyl-CoA <=> CoA + 3-Oxododecanoyl-CoA (R04742, EC 2.3.1.16). Catalysed by acetyl-CoA acyltransferase: fadA, fadI.
Step 13: Decanoyl-CoA <=> trans-Dec-2-enoyl-CoA. Decanoyl-CoA + FAD <=> trans-Dec-2-enoyl-CoA + FADH2 (R04754, EC 1.3.99.-). Catalysed by acyl-CoA dehydrogenase: fadE.
Step 14: trans-Dec-2-enoyl-CoA <=> (S)-Hydroxydecanoyl-CoA. (S)-Hydroxydecanoyl-CoA <=> trans-Dec-2-enoyl-CoA + H2O (R04744, EC 4.2.1.17). Catalysed by 3-hydroxyacyl-CoA dehydrogenase / enoyl-CoA hydratase / 3-hydroxybutyryl-CoA epimerase: fadJ; 3-hydroxyacyl-CoA dehydrogenase / enoyl-CoA hydratase / 3-hydroxybutyryl-CoA epimerase / enoyl-CoA isomerase: fadB.
Step 15: (S)-Hydroxydecanoyl-CoA <=> 3-Oxodecanoyl-CoA. Reaction R04743.
Step 16: 3-Oxodecanoyl-CoA <=> Octanoyl-CoA + Acetyl-CoA. Octanoyl-CoA + Acetyl-CoA <=> CoA + 3-Oxodecanoyl-CoA (R03778, EC 2.3.1.16). Catalysed by acetyl-CoA acyltransferase: fadA, fadI.
Step 17: Octanoyl-CoA <=> trans-Oct-2-enoyl-CoA. Octanoyl-CoA + FAD <=> trans-Oct-2-enoyl-CoA + FADH2 (R03777, EC 1.3.99.-). Catalysed by acyl-CoA dehydrogenase: fadE.
Step 18: trans-Oct-2-enoyl-CoA <=> (S)-3-Hydroxyoctanoyl-CoA. (S)-3-Hydroxyoctanoyl-CoA <=> trans-Oct-2-enoyl-CoA + H2O (R04746, EC 4.2.1.17). Catalysed by 3-hydroxyacyl-CoA dehydrogenase / enoyl-CoA hydratase / 3-hydroxybutyryl-CoA epimerase: fadJ; 3-hydroxyacyl-CoA dehydrogenase / enoyl-CoA hydratase / 3-hydroxybutyryl-CoA epimerase / enoyl-CoA isomerase: fadB.
Step 19: (S)-3-Hydroxyoctanoyl-CoA <=> 3-Oxooctanoyl-CoA. (S)-3-Hydroxyoctanoyl-CoA + NAD+ <=> 3-Oxooctanoyl-CoA + NADH + H+ (R04745, EC 1.1.1.35). Catalysed by 3-hydroxyacyl-CoA dehydrogenase / enoyl-CoA hydratase / 3-hydroxybutyryl-CoA epimerase: fadJ; 3-hydroxyacyl-CoA dehydrogenase / enoyl-CoA hydratase / 3-hydroxybutyryl-CoA epimerase / enoyl-CoA isomerase: fadB.
Step 20: 3-Oxooctanoyl-CoA <=> Hexanoyl-CoA + Acetyl-CoA. Hexanoyl-CoA + Acetyl-CoA <=> CoA + 3-Oxooctanoyl-CoA (R04747, EC 2.3.1.16). Catalysed by acetyl-CoA acyltransferase: fadA, fadI.
Step 21: Hexanoyl-CoA <=> trans-Hex-2-enoyl-CoA. Hexanoyl-CoA + FAD <=> trans-Hex-2-enoyl-CoA + FADH2 (R04751, EC 1.3.99.-). Catalysed by acyl-CoA dehydrogenase: fadE.
Step 22: trans-Hex-2-enoyl-CoA <=> (S)-Hydroxyhexanoyl-CoA. (S)-Hydroxyhexanoyl-CoA <=> trans-Hex-2-enoyl-CoA + H2O (R04749, EC 4.2.1.17). Catalysed by 3-hydroxyacyl-CoA dehydrogenase / enoyl-CoA hydratase / 3-hydroxybutyryl-CoA epimerase: fadJ; 3-hydroxyacyl-CoA dehydrogenase / enoyl-CoA hydratase / 3-hydroxybutyryl-CoA epimerase / enoyl-CoA isomerase: fadB.
Step 23: (S)-Hydroxyhexanoyl-CoA <=> 3-Oxohexanoyl-CoA. (S)-Hydroxyhexanoyl-CoA + NAD+ <=> 3-Oxohexanoyl-CoA + NADH + H+ (R04748, EC 1.1.1.35). Catalysed by 3-hydroxyacyl-CoA dehydrogenase / enoyl-CoA hydratase / 3-hydroxybutyryl-CoA epimerase: fadJ; 3-hydroxyacyl-CoA dehydrogenase / enoyl-CoA hydratase / 3-hydroxybutyryl-CoA epimerase / enoyl-CoA isomerase: fadB.
Step 24: 3-Oxohexanoyl-CoA <=> Butanoyl-CoA + Acetyl-CoA. Acetyl-CoA + Butanoyl-CoA <=> CoA + 3-Oxohexanoyl-CoA (R01177, EC 2.3.1.16). Catalysed by acetyl-CoA acyltransferase: fadA, fadI.
Step 25: Butanoyl-CoA <=> Crotonoyl-CoA. Butanoyl-CoA + FAD <=> FADH2 + Crotonoyl-CoA (R01175, EC 1.3.99.-). Catalysed by acyl-CoA dehydrogenase: fadE.
Step 26: Crotonoyl-CoA <=> (S)-3-Hydroxybutanoyl-CoA. (S)-3-Hydroxybutanoyl-CoA <=> Crotonoyl-CoA + H2O (R03026, EC 4.2.1.17). Catalysed by 3-hydroxyacyl-CoA dehydrogenase / enoyl-CoA hydratase / 3-hydroxybutyryl-CoA epimerase: fadJ; 3-hydroxyacyl-CoA dehydrogenase / enoyl-CoA hydratase / 3-hydroxybutyryl-CoA epimerase / enoyl-CoA isomerase: fadB.
Step 27: (S)-3-Hydroxybutanoyl-CoA <=> Acetoacetyl-CoA. (S)-3-Hydroxybutanoyl-CoA + NAD+ <=> Acetoacetyl-CoA + NADH + H+ (R01975, EC 1.1.1.35). Catalysed by 3-hydroxyacyl-CoA dehydrogenase / enoyl-CoA hydratase / 3-hydroxybutyryl-CoA epimerase: fadJ; 3-hydroxyacyl-CoA dehydrogenase / enoyl-CoA hydratase / 3-hydroxybutyryl-CoA epimerase / enoyl-CoA isomerase: fadB.
Step 28: Acetoacetyl-CoA <=> Acetyl-CoA. 2 Acetyl-CoA <=> CoA + Acetoacetyl-CoA (R00238, EC 2.3.1.16). Catalysed by acetyl-CoA acyltransferase: fadA, fadI.

Citrate cycle (TCA cycle, Krebs cycle) (module M00009, complete in this genome):
Step 1: Acetyl-CoA + Oxaloacetate <=> Citrate. Citrate + CoA <=> Acetyl-CoA + H2O + Oxaloacetate (R00351, EC 2.3.3.1). Catalysed by citrate synthase: LMA04_06110.
Step 2: Citrate <=> Isocitrate. Citrate <=> cis-Aconitate + H2O (R01325, EC 4.2.1.3). Catalysed by aconitate hydratase: acnA (LMA04_01285); aconitate hydratase 2 / 2-methylisocitrate dehydratase: acnB (LMA04_08460). Then: Isocitrate <=> cis-Aconitate + H2O (R01900, EC 4.2.1.3). Catalysed by aconitate hydratase: acnA; aconitate hydratase 2 / 2-methylisocitrate dehydratase: acnB. Alternatively: Citrate <=> Isocitrate (R01324, EC 4.2.1.3). Catalysed by aconitate hydratase: acnA; aconitate hydratase 2 / 2-methylisocitrate dehydratase: acnB.
Step 3: Isocitrate <=> 2-Oxoglutarate. Isocitrate + NADP+ <=> Oxalosuccinate + NADPH + H+ (R01899, EC 1.1.1.42). Catalysed by isocitrate dehydrogenase: icd (LMA04_03945). Then: Oxalosuccinate <=> 2-Oxoglutarate + CO2 (R00268, EC 1.1.1.42). Catalysed by isocitrate dehydrogenase: icd. Alternatively: Isocitrate + NADP+ <=> 2-Oxoglutarate + CO2 + NADPH + H+ (R00267, EC 1.1.1.42). Catalysed by isocitrate dehydrogenase: icd.
Step 4: 2-Oxoglutarate + Enzyme N6-(lipoyl)lysine => [Dihydrolipoyllysine-residue succinyltransferase] S-succinyldihydrolipoyllysine. 2-Oxoglutarate + Thiamin diphosphate <=> 3-Carboxy-1-hydroxypropyl-ThPP + CO2 (R00621, EC 1.2.4.2). Catalysed by 2-oxoglutarate dehydrogenase E1 component: sucA (LMA04_06085). Then: 3-Carboxy-1-hydroxypropyl-ThPP + Enzyme N6-(lipoyl)lysine <=> [Dihydrolipoyllysine-residue succinyltransferase] S-succinyldihydrolipoyllysine + Thiamin diphosphate (R03316, EC 1.2.4.2). Catalysed by 2-oxoglutarate dehydrogenase E1 component: sucA. Alternatively: 2-Oxoglutarate + Enzyme N6-(lipoyl)lysine <=> [Dihydrolipoyllysine-residue succinyltransferase] S-succinyldihydrolipoyllysine + CO2 (R01700, EC 1.2.4.2). Catalysed by 2-oxoglutarate dehydrogenase E1 component: sucA.
Step 5: [Dihydrolipoyllysine-residue succinyltransferase] S-succinyldihydrolipoyllysine => Succinyl-CoA + Enzyme N6-(dihydrolipoyl)lysine. Succinyl-CoA + Enzyme N6-(dihydrolipoyl)lysine <=> CoA + [Dihydrolipoyllysine-residue succinyltransferase] S-succinyldihydrolipoyllysine (R02570, EC 2.3.1.61). Catalysed by 2-oxoglutarate dehydrogenase E2 component (dihydrolipoamide succinyltransferase): odhB (LMA04_06080).
Step 6: Enzyme N6-(dihydrolipoyl)lysine <=> Enzyme N6-(lipoyl)lysine. Enzyme N6-(dihydrolipoyl)lysine + NAD+ <=> Enzyme N6-(lipoyl)lysine + NADH + H+ (R07618, EC 1.8.1.4). Catalysed by dihydrolipoyl dehydrogenase: lpdA (LMA04_08480).
Step 7: Succinyl-CoA <=> Succinate. ATP + Succinate + CoA <=> ADP + Orthophosphate + Succinyl-CoA (R00405, EC 6.2.1.5). Catalysed by succinyl-CoA synthetase alpha subunit: sucD (LMA04_06070); succinyl-CoA synthetase beta subunit: sucC (LMA04_06075).
Step 8: Succinate <=> Fumarate. Quinone + Succinate <=> Hydroquinone + Fumarate (R02164, EC 1.3.5.1). Catalysed by succinate dehydrogenase flavoprotein subunit: sdhA (LMA04_06095); succinate dehydrogenase iron-sulfur subunit: sdhB (LMA04_06090); succinate dehydrogenase cytochrome b subunit: sdhC (LMA04_06105); succinate dehydrogenase membrane anchor subunit: sdhD (LMA04_06100); succinate dehydrogenase flavoprotein subunit: frdA (LMA04_14465); succinate dehydrogenase iron-sulfur subunit: LMA04_14460; succinate dehydrogenase subunit C: frdC (LMA04_14455); succinate dehydrogenase subunit D: frdD (LMA04_14450).
Step 9: Fumarate <=> (S)-Malate. (S)-Malate <=> Fumarate + H2O (R01082, EC 4.2.1.2). Catalysed by fumarate hydratase D: fumD (LMA04_03655); fumarate hydratase, class I: LMA04_03055, LMA04_06060; fumarate hydratase, class II: fumC (LMA04_03050).
Step 10: (S)-Malate <=> Oxaloacetate. (S)-Malate + NAD+ <=> Oxaloacetate + NADH + H+ (R00342, EC 1.1.1.37). Catalysed by malate dehydrogenase: mdh (LMA04_10245). Alternatively: (S)-Malate + Quinone <=> Oxaloacetate + Hydroquinone (R00361, EC 1.1.5.4). Catalysed by malate dehydrogenase (quinone): mqo (LMA04_18430), mqo (LMA04_19200).

Tetrahydrofolate biosynthesis, GTP => THF (module M00126, complete in this genome):
Step 1: GTP <=> Formamidopyrimidine nucleoside triphosphate. GTP + H2O <=> Formamidopyrimidine nucleoside triphosphate (R00428, EC 3.5.4.16). Catalysed by GTP cyclohydrolase IA: folE (LMA04_19360).
Step 2: Formamidopyrimidine nucleoside triphosphate <=> 2,5-Diaminopyrimidine nucleoside triphosphate. Formamidopyrimidine nucleoside triphosphate + H2O <=> 2,5-Diaminopyrimidine nucleoside triphosphate + Formate (R05046, EC 3.5.4.16). Catalysed by GTP cyclohydrolase IA: folE.
Step 3: 2,5-Diaminopyrimidine nucleoside triphosphate <=> 2,5-Diamino-6-(5'-triphosphoryl-3',4'-trihydroxy-2'-oxopentyl)-amino-4-oxopyrimidine (R05048, EC 3.5.4.16). Catalysed by GTP cyclohydrolase IA: folE.
Step 4: 2,5-Diamino-6-(5'-triphosphoryl-3',4'-trihydroxy-2'-oxopentyl)-amino-4-oxopyrimidine <=> 7,8-Dihydroneopterin 3'-triphosphate. 7,8-Dihydroneopterin 3'-triphosphate + H2O <=> 2,5-Diamino-6-(5'-triphosphoryl-3',4'-trihydroxy-2'-oxopentyl)-amino-4-oxopyrimidine (R04639, EC 3.5.4.16). Catalysed by GTP cyclohydrolase IA: folE.
Step 5: 7,8-Dihydroneopterin 3'-triphosphate <=> Dihydroneopterin phosphate. 7,8-Dihydroneopterin 3'-triphosphate + H2O <=> Dihydroneopterin phosphate + Diphosphate (R04638, EC 3.6.1.67). Catalysed by dihydroneopterin triphosphate diphosphatase: nudB (LMA04_00105).
Step 6: Dihydroneopterin phosphate <=> 7,8-Dihydroneopterin. Reaction R04621.
Step 7: 7,8-Dihydroneopterin <=> 6-(Hydroxymethyl)-7,8-dihydropterin. 7,8-Dihydroneopterin <=> Glycolaldehyde + 6-(Hydroxymethyl)-7,8-dihydropterin (R03504, EC 4.1.2.25). Catalysed by 7,8-dihydroneopterin aldolase/epimerase/oxygenase: folB (LMA04_09495).
Step 8: 6-(Hydroxymethyl)-7,8-dihydropterin <=> 6-Hydroxymethyl-7,8-dihydropterin diphosphate. ATP + 6-(Hydroxymethyl)-7,8-dihydropterin <=> AMP + 6-Hydroxymethyl-7,8-dihydropterin diphosphate (R03503, EC 2.7.6.3). Catalysed by 2-amino-4-hydroxy-6-hydroxymethyldihydropteridine diphosphokinase: folK (LMA04_08375).
Step 9: From the product of step 7: 6-(Hydroxymethyl)-7,8-dihydropterin <=> Dihydropteroate. 6-(Hydroxymethyl)-7,8-dihydropterin + 4-Aminobenzoate <=> Dihydropteroate + H2O (R03066, EC 2.5.1.15). Catalysed by dihydropteroate synthase: folP (LMA04_09990); dihydropteroate synthase type 1: sul1 (LMA04_21350), sul1 (LMA04_22060), sul1 (LMA04_22170).
Step 10: From the product of step 8: 6-Hydroxymethyl-7,8-dihydropterin diphosphate <=> Dihydropteroate. 6-Hydroxymethyl-7,8-dihydropterin diphosphate + 4-Aminobenzoate <=> Diphosphate + Dihydropteroate (R03067, EC 2.5.1.15). Catalysed by dihydropteroate synthase: folP; dihydropteroate synthase type 1: sul1.
Step 11: Dihydropteroate <=> Dihydrofolate. ATP + Dihydropteroate + L-Glutamate <=> ADP + Orthophosphate + Dihydrofolate (R02237, EC 6.3.2.12, 6.3.2.17). Catalysed by dihydrofolate synthase / folylpolyglutamate synthase: folC (LMA04_18860).
Step 12: Dihydrofolate <=> Tetrahydrofolate. Tetrahydrofolate + NAD+ <=> Dihydrofolate + NADH + H+ (R00936, EC 1.5.1.3). Catalysed by dihydrofolate reductase: folA (LMA04_15560); dihydromonapterin reductase / dihydrofolate reductase: folM (LMA04_03025); dihydrofolate reductase (trimethoprim resistance protein): dfrA19 (LMA04_21320). Alternatively: Tetrahydrofolate + NADP+ <=> Dihydrofolate + NADPH + H+ (R00939, EC 1.5.1.3). Catalysed by dihydrofolate reductase: folA; dihydromonapterin reductase / dihydrofolate reductase: folM; dihydrofolate reductase (trimethoprim resistance protein): dfrA19.

De novo purine biosynthesis, PRPP + glutamine => IMP (module M00048, complete in this genome):
Step 1: 5-Phospho-alpha-D-ribose 1-diphosphate + L-Glutamine <=> 5-Phosphoribosylamine. 5-Phosphoribosylamine + Diphosphate + L-Glutamate <=> L-Glutamine + 5-Phospho-alpha-D-ribose 1-diphosphate + H2O (R01072, EC 2.4.2.14). Catalysed by amidophosphoribosyltransferase: purF (LMA04_18875).
Step 2: 5-Phosphoribosylamine <=> 5'-Phosphoribosylglycinamide. ATP + 5-Phosphoribosylamine + Glycine <=> ADP + Orthophosphate + 5'-Phosphoribosylglycinamide (R04144, EC 6.3.4.13). Catalysed by phosphoribosylamine---glycine ligase: purD (LMA04_13670).
Step 3: 5'-Phosphoribosylglycinamide <=> 5'-Phosphoribosyl-N-formylglycinamide. 10-Formyltetrahydrofolate + 5'-Phosphoribosylglycinamide <=> Tetrahydrofolate + 5'-Phosphoribosyl-N-formylglycinamide (R04325, EC 2.1.2.2). Catalysed by phosphoribosylglycinamide formyltransferase 1: purN (LMA04_18035). Alternatively: Formate + ATP + 5'-Phosphoribosylglycinamide <=> ADP + Orthophosphate + 5'-Phosphoribosyl-N-formylglycinamide (R06974, EC 6.3.1.21). Catalysed by phosphoribosylglycinamide formyltransferase 2: purT (LMA04_00180).
Step 4: 5'-Phosphoribosyl-N-formylglycinamide <=> 2-(Formamido)-N1-(5'-phosphoribosyl)acetamidine. ATP + 5'-Phosphoribosyl-N-formylglycinamide + L-Glutamine + H2O <=> ADP + Orthophosphate + 2-(Formamido)-N1-(5'-phosphoribosyl)acetamidine + L-Glutamate (R04463, EC 6.3.5.3). Catalysed by phosphoribosylformylglycinamidine synthase: purL (LMA04_17455).
Step 5: 2-(Formamido)-N1-(5'-phosphoribosyl)acetamidine <=> Aminoimidazole ribotide. ATP + 2-(Formamido)-N1-(5'-phosphoribosyl)acetamidine <=> ADP + Orthophosphate + Aminoimidazole ribotide (R04208, EC 6.3.3.1). Catalysed by phosphoribosylformylglycinamidine cyclo-ligase: purM (LMA04_18040).
Step 6: Aminoimidazole ribotide <=> 5-Carboxyamino-1-(5-phospho-D-ribosyl)imidazole. ATP + Aminoimidazole ribotide + HCO3- <=> ADP + Orthophosphate + 5-Carboxyamino-1-(5-phospho-D-ribosyl)imidazole (R07404, EC 6.3.4.18). Catalysed by 5-(carboxyamino)imidazole ribonucleotide synthase: purK (LMA04_07065).
Step 7: 5-Carboxyamino-1-(5-phospho-D-ribosyl)imidazole <=> 1-(5-Phospho-D-ribosyl)-5-amino-4-imidazolecarboxylate (R07405, EC 5.4.99.18). Catalysed by 5-(carboxyamino)imidazole ribonucleotide mutase: purE (LMA04_07060).
Step 8: 1-(5-Phospho-D-ribosyl)-5-amino-4-imidazolecarboxylate <=> 1-(5'-Phosphoribosyl)-5-amino-4-(N-succinocarboxamide)-imidazole. ATP + 1-(5-Phospho-D-ribosyl)-5-amino-4-imidazolecarboxylate + L-Aspartate <=> ADP + Orthophosphate + 1-(5'-Phosphoribosyl)-5-amino-4-(N-succinocarboxamide)-imidazole (R04591, EC 6.3.2.6). Catalysed by phosphoribosylaminoimidazole-succinocarboxamide synthase: LMA04_18095.
Step 9: 1-(5'-Phosphoribosyl)-5-amino-4-(N-succinocarboxamide)-imidazole <=> 1-(5'-Phosphoribosyl)-5-amino-4-imidazolecarboxamide. 1-(5'-Phosphoribosyl)-5-amino-4-(N-succinocarboxamide)-imidazole <=> Fumarate + 1-(5'-Phosphoribosyl)-5-amino-4-imidazolecarboxamide (R04559, EC 4.3.2.2). Catalysed by adenylosuccinate lyase: purB (LMA04_03970).
Step 10: 1-(5'-Phosphoribosyl)-5-amino-4-imidazolecarboxamide <=> 1-(5'-Phosphoribosyl)-5-formamido-4-imidazolecarboxamide. 10-Formyltetrahydrofolate + 1-(5'-Phosphoribosyl)-5-amino-4-imidazolecarboxamide <=> Tetrahydrofolate + 1-(5'-Phosphoribosyl)-5-formamido-4-imidazolecarboxamide (R04560, EC 2.1.2.3). Catalysed by phosphoribosylaminoimidazolecarboxamide formyltransferase / IMP cyclohydrolase: purH (LMA04_13675).
Step 11: 1-(5'-Phosphoribosyl)-5-formamido-4-imidazolecarboxamide <=> IMP. IMP + H2O <=> 1-(5'-Phosphoribosyl)-5-formamido-4-imidazolecarboxamide (R01127, EC 3.5.4.10). Catalysed by phosphoribosylaminoimidazolecarboxamide formyltransferase / IMP cyclohydrolase: purH.
